Metabolic pathways - Escherichia coli K-12 MDS42 (part 5 of 9)
KEGG pathway ecok01100
Organism: Escherichia coli K-12 MDS42 (Prokaryotes > Bacteria > Enterobacteria > Escherichia)
The steps and any description are KEGG's general ones. This genome's genes are matched to them by orthology.

Guanine ribonucleotide degradation, GMP => Urate (module M00959, complete in this genome):
Step 1: GMP <=> Guanosine. GMP + H2O <=> Guanosine + Orthophosphate (R01227, EC 3.1.3.5, 3.1.3.-). Catalysed by 5'-nucleotidase: nagD; 5'/3'-nucleotidase: surE; 5'-nucleotidase / UDP-sugar diphosphatase: ushA; GMP/IMP 5'-nucleotidase: yrfG.
Step 2: Guanosine <=> Guanine. Guanosine + Orthophosphate <=> Guanine + alpha-D-Ribose 1-phosphate (R02147, EC 2.4.2.1). Catalysed by purine-nucleoside phosphorylase: xapA; purine-nucleoside phosphorylase: deoD; purine-nucleoside/S-methyl-5'-thioadenosine phosphorylase / adenosine deaminase: yfiH; purine/pyrimidine-nucleoside phosphorylase: yaiE.
Step 3: Guanine <=> Xanthine. Guanine + H2O <=> Xanthine + Ammonia (R01676, EC 3.5.4.3). Catalysed by guanine deaminase: guaD (ECMDS42_2383).
Step 4: Xanthine <=> Urate. Reaction R02103 (xdhA, xdhB, xdhC), as in step 7 of module M00958.

Thiamine salvage pathway, HMP/HET => TMP (module M00899, complete in this genome):
Step 1: 5-(2-Hydroxyethyl)-4-methylthiazole <=> 4-Methyl-5-(2-phosphooxyethyl)thiazole. ATP + 5-(2-Hydroxyethyl)-4-methylthiazole <=> ADP + 4-Methyl-5-(2-phosphooxyethyl)thiazole (R04448, EC 2.7.1.50). Catalysed by hydroxyethylthiazole kinase: thiM (ECMDS42_1670).
Step 2: New starting compound: 4-Amino-5-hydroxymethyl-2-methylpyrimidine <=> 4-Amino-2-methyl-5-(phosphooxymethyl)pyrimidine. ATP + 4-Amino-5-hydroxymethyl-2-methylpyrimidine <=> ADP + 4-Amino-2-methyl-5-(phosphooxymethyl)pyrimidine (R03471, EC 2.7.1.49). Catalysed by hydroxymethylpyrimidine/phosphomethylpyrimidine kinase: thiD.
Step 3: 4-Amino-2-methyl-5-(phosphooxymethyl)pyrimidine <=> 4-Amino-5-hydroxymethyl-2-methylpyrimidine diphosphate. Reaction R04509 (thiD), as in step 7 of module M00127.
Step 4: 4-Amino-5-hydroxymethyl-2-methylpyrimidine diphosphate + 4-Methyl-5-(2-phosphooxyethyl)thiazole <=> Thiamin monophosphate. 4-Amino-5-hydroxymethyl-2-methylpyrimidine diphosphate + 4-Methyl-5-(2-phosphooxyethyl)thiazole <=> Diphosphate + Thiamin monophosphate (R03223, EC 2.5.1.3). Catalysed by thiamine-phosphate pyrophosphorylase: thiE.

dTDP-D-Fuc4NAc biosynthesis, Glc-1P => dTDP-D-Fuc4NAc (module M01025, complete in this genome):
Step 1: D-Glucose 1-phosphate <=> dTDP-glucose. dTTP + D-Glucose 1-phosphate <=> Diphosphate + dTDP-glucose (R02328, EC 2.7.7.24). Catalysed by glucose-1-phosphate thymidylyltransferase: rffH (ECMDS42_3227).
Step 2: dTDP-glucose <=> dTDP-4-oxo-6-deoxy-D-glucose. dTDP-glucose <=> dTDP-4-oxo-6-deoxy-D-glucose + H2O (R06513, EC 4.2.1.46). Catalysed by dTDP-glucose 4,6-dehydratase: rffG (ECMDS42_3226).
Step 3: dTDP-4-oxo-6-deoxy-D-glucose <=> dTDP-4-amino-4,6-dideoxy-D-galactose. dTDP-4-amino-4,6-dideoxy-D-galactose + 2-Oxoglutarate <=> dTDP-4-oxo-6-deoxy-D-glucose + L-Glutamate (R04438, EC 2.6.1.59). Catalysed by dTDP-4-amino-4,6-dideoxygalactose transaminase: rffA (ECMDS42_3229).
Step 4: dTDP-4-amino-4,6-dideoxy-D-galactose <=> dTDP-4-acetamido-4,6-dideoxy-alpha-D-galactose. Acetyl-CoA + dTDP-4-amino-4,6-dideoxy-D-galactose <=> CoA + dTDP-4-acetamido-4,6-dideoxy-alpha-D-galactose (R10142, EC 2.3.1.210). Catalysed by dTDP-4-amino-4,6-dideoxy-D-galactose acyltransferase: rffC (ECMDS42_3228).

Serine biosynthesis, glycerate-3P => serine (module M00020, complete in this genome):
Step 1: 3-Phospho-D-glycerate <=> 3-Phosphonooxypyruvate. 3-Phospho-D-glycerate + NAD+ <=> 3-Phosphonooxypyruvate + NADH + H+ (R01513, EC 1.1.1.95). Catalysed by D-3-phosphoglycerate dehydrogenase / 2-oxoglutarate reductase: serA (ECMDS42_2413).
Step 2: 3-Phosphonooxypyruvate <=> O-Phospho-L-serine. O-Phospho-L-serine + 2-Oxoglutarate <=> 3-Phosphonooxypyruvate + L-Glutamate (R04173, EC 2.6.1.52). Catalysed by phosphoserine aminotransferase: serC.
Step 3: O-Phospho-L-serine <=> L-Serine. O-Phospho-L-serine + H2O <=> L-Serine + Orthophosphate (R00582, EC 3.1.3.3). Catalysed by phosphoserine phosphatase: serB (ECMDS42_3745).

Phenylalanine biosynthesis, chorismate => phenylpyruvate => phenylalanine (module M00024, complete in this genome):
Step 1: Chorismate <=> Prephenate (R01715, EC 5.4.99.5). Catalysed by chorismate mutase / prephenate dehydratase: pheA (ECMDS42_2143); chorismate mutase / prephenate dehydrogenase: tyrA (ECMDS42_2144).
Step 2: Prephenate <=> Phenylpyruvate. Prephenate <=> Phenylpyruvate + H2O + CO2 (R01373, EC 4.2.1.51). Catalysed by chorismate mutase / prephenate dehydratase: pheA.
Step 3: Phenylpyruvate <=> L-Phenylalanine. L-Phenylalanine + 2-Oxoglutarate <=> Phenylpyruvate + L-Glutamate (R00694, EC 2.6.1.1, 2.6.1.57, 2.6.1.9). Catalysed by aspartate aminotransferase: aspC (ECMDS42_0780); histidinol-phosphate aminotransferase: hisC; aromatic-amino-acid transaminase: tyrB (ECMDS42_3492).

Tyrosine biosynthesis, chorismate => HPP => tyrosine (module M00025, complete in this genome):
Step 1: Chorismate <=> Prephenate. Reaction R01715 (pheA, tyrA), as in step 1 of module M00024.
Step 2: Prephenate <=> 3-(4-Hydroxyphenyl)pyruvate. Prephenate + NAD+ <=> 3-(4-Hydroxyphenyl)pyruvate + CO2 + NADH + H+ (R01728, EC 1.3.1.12). Catalysed by chorismate mutase / prephenate dehydrogenase: tyrA.
Step 3: 3-(4-Hydroxyphenyl)pyruvate <=> L-Tyrosine. L-Tyrosine + 2-Oxoglutarate <=> 3-(4-Hydroxyphenyl)pyruvate + L-Glutamate (R00734, EC 2.6.1.1, 2.6.1.57, 2.6.1.9). Catalysed by aspartate aminotransferase: aspC; histidinol-phosphate aminotransferase: hisC; aromatic-amino-acid transaminase: tyrB.

Proline biosynthesis, glutamate => proline (module M00015, complete in this genome):
Step 1: L-Glutamate <=> L-Glutamyl 5-phosphate. ATP + L-Glutamate <=> ADP + L-Glutamyl 5-phosphate (R00239, EC 2.7.2.11). Catalysed by glutamate 5-kinase: proB (ECMDS42_0231).
Step 2: L-Glutamyl 5-phosphate <=> L-Glutamate 5-semialdehyde. L-Glutamate 5-semialdehyde + Orthophosphate + NADP+ <=> L-Glutamyl 5-phosphate + NADPH + H+ (R03313, EC 1.2.1.41). Catalysed by glutamate-5-semialdehyde dehydrogenase: proA (ECMDS42_0232).
Step 3: L-Glutamate 5-semialdehyde <=> (S)-1-Pyrroline-5-carboxylate. L-Glutamate 5-semialdehyde <=> (S)-1-Pyrroline-5-carboxylate + H2O (R03314). Non-enzymatic.
Step 4: (S)-1-Pyrroline-5-carboxylate <=> L-Proline. L-Proline + NADP+ <=> (S)-1-Pyrroline-5-carboxylate + NADPH + H+ (R01251, EC 1.5.1.2). Catalysed by pyrroline-5-carboxylate reductase: proC (ECMDS42_0286).

Betaine biosynthesis, choline => betaine (module M00555, complete in this genome):
Step 1: Choline <=> Betaine aldehyde. Choline + Acceptor <=> Betaine aldehyde + Reduced acceptor (R01025, EC 1.1.99.1). Catalysed by choline dehydrogenase: betA (ECMDS42_0234).
Step 2: Betaine aldehyde <=> Betaine. Betaine aldehyde + NAD+ + H2O <=> Betaine + NADH + 2 H+ (R02565, EC 1.2.1.8). Catalysed by betaine-aldehyde dehydrogenase: betB (ECMDS42_0235). Alternatively: Betaine aldehyde + NADP+ + H2O <=> Betaine + NADPH + 2 H+ (R02566, EC 1.2.1.8). Catalysed by betaine-aldehyde dehydrogenase: betB.

Phosphatidylethanolamine (PE) biosynthesis, PA => PS => PE (module M00093, complete in this genome):
Step 1: Phosphatidate <=> CDP-diacylglycerol. CTP + Phosphatidate <=> Diphosphate + CDP-diacylglycerol (R01799, EC 2.7.7.41). Catalysed by phosphatidate cytidylyltransferase: cdsA (ECMDS42_0162).
Step 2: CDP-diacylglycerol <=> Phosphatidylserine. CDP-diacylglycerol + L-Serine <=> CMP + Phosphatidylserine (R01800, EC 2.7.8.8). Catalysed by CDP-diacylglycerol---serine O-phosphatidyltransferase: pssA (ECMDS42_2130).
Step 3: Phosphatidylserine <=> Phosphatidylethanolamine. Phosphatidylserine <=> Phosphatidylethanolamine + CO2 (R02055, EC 4.1.1.65). Catalysed by phosphatidylserine decarboxylase: psd (ECMDS42_3602).

Arginine biosynthesis, ornithine => arginine (module M00844, complete in this genome):
Step 1: Carbamoyl phosphate + L-Ornithine <=> L-Citrulline. Carbamoyl phosphate + L-Ornithine <=> Orthophosphate + L-Citrulline (R01398, EC 2.1.3.3). Catalysed by ornithine carbamoyltransferase: argI (ECMDS42_3693).
Step 2: L-Citrulline + L-Aspartate <=> N-(L-Arginino)succinate. ATP + L-Citrulline + L-Aspartate <=> AMP + Diphosphate + N-(L-Arginino)succinate (R01954, EC 6.3.4.5). Catalysed by argininosuccinate synthase: argG (ECMDS42_2640).
Step 3: N-(L-Arginino)succinate <=> L-Arginine + Fumarate. N-(L-Arginino)succinate <=> Fumarate + L-Arginine (R01086, EC 4.3.2.1). Catalysed by argininosuccinate lyase: argH (ECMDS42_3397).

Sulfoquinovose degradation, sulfoglycolytic Embden-Meyerhof pathway, beta-sulfoquinovose => (S)-DHPS (module M01049, complete in this genome):
Step 1: 6-Sulfo-beta-D-quinovose <=> 6-Deoxy-6-sulfo-D-fructose (R10765, EC 5.3.1.31). Catalysed by sulfoquinovose isomerase: yihS (ECMDS42_3319).
Step 2: 6-Deoxy-6-sulfo-D-fructose <=> 6-Deoxy-6-sulfo-D-fructose 1-phosphate. ATP + 6-Deoxy-6-sulfo-D-fructose <=> ADP + 6-Deoxy-6-sulfo-D-fructose 1-phosphate (R10970, EC 2.7.1.184). Catalysed by sulfofructose kinase: yihV (ECMDS42_3322).
Step 3: 6-Deoxy-6-sulfo-D-fructose 1-phosphate <=> (2S)-3-Sulfolactaldehyde. 6-Deoxy-6-sulfo-D-fructose 1-phosphate <=> Glycerone phosphate + (2S)-3-Sulfolactaldehyde (R10760, EC 4.1.2.57). Catalysed by sulfofructosephosphate aldolase: yihT (ECMDS42_3320).
Step 4: (2S)-3-Sulfolactaldehyde <=> (2S)-2,3-Dihydroxypropane-1-sulfonate. (2S)-2,3-Dihydroxypropane-1-sulfonate + NAD+ <=> (2S)-3-Sulfolactaldehyde + NADH + H+ (R10719, EC 1.1.1.373). Catalysed by 4-hydroxybutyrate dehydrogenase / sulfolactaldehyde 3-reductase: yihU (ECMDS42_3321).

Cysteine biosynthesis, serine => cysteine (module M00021, complete in this genome):
Step 1: L-Serine <=> O-Acetyl-L-serine. L-Serine + Acetyl-CoA <=> O-Acetyl-L-serine + CoA (R00586, EC 2.3.1.30). Catalysed by serine O-acetyltransferase: cysE (ECMDS42_3041).
Step 2: O-Acetyl-L-serine + Hydrogen sulfide <=> L-Cysteine. O-Acetyl-L-serine + Hydrogen sulfide <=> L-Cysteine + Acetate (R00897, EC 2.5.1.47). Catalysed by cysteine synthase: cysK (ECMDS42_1965).

C10-C20 isoprenoid biosynthesis, bacteria (module M00364, complete in this genome):
Step 1: Dimethylallyl diphosphate + Isopentenyl diphosphate <=> Geranyl diphosphate. Dimethylallyl diphosphate + Isopentenyl diphosphate <=> Diphosphate + Geranyl diphosphate (R01658, EC 2.5.1.1). Catalysed by farnesyl diphosphate synthase: ispA (ECMDS42_0320).
Step 2: Geranyl diphosphate + Isopentenyl diphosphate <=> trans,trans-Farnesyl diphosphate. Geranyl diphosphate + Isopentenyl diphosphate <=> Diphosphate + trans,trans-Farnesyl diphosphate (R02003, EC 2.5.1.10). Catalysed by farnesyl diphosphate synthase: ispA.
Step 3: trans,trans-Farnesyl diphosphate + Isopentenyl diphosphate <=> Geranylgeranyl diphosphate. Reaction R02061. No gene is listed for this step.

Glutathione biosynthesis, glutamate => glutathione (module M00118, complete in this genome):
Step 1: L-Glutamate <=> gamma-L-Glutamyl-L-cysteine. ATP + L-Glutamate + L-Cysteine <=> ADP + Orthophosphate + gamma-L-Glutamyl-L-cysteine (R00894, EC 6.3.2.2). Catalysed by glutamate---cysteine ligase: gshA (ECMDS42_2193).
Step 2: gamma-L-Glutamyl-L-cysteine <=> Glutathione. ATP + gamma-L-Glutamyl-L-cysteine + Glycine <=> ADP + Orthophosphate + Glutathione (R00497, EC 6.3.2.3). Catalysed by glutathione synthase: gshB (ECMDS42_2445).

Phosphate acetyltransferase-acetate kinase pathway, acetyl-CoA => acetate (module M00579, complete in this genome):
Step 1: Acetyl-CoA <=> Acetyl phosphate. Acetyl-CoA + Orthophosphate <=> CoA + Acetyl phosphate (R00230, EC 2.3.1.8). Catalysed by phosphotransacetylase: eutI (ECMDS42_2000); phosphate acetyltransferase: pta (ECMDS42_1868).
Step 2: Acetyl phosphate <=> Acetate. ATP + Acetate <=> ADP + Acetyl phosphate (R00315, EC 2.7.2.1). Catalysed by acetate kinase: ackA (ECMDS42_1867).

Glycogen degradation, glycogen => glucose-6P (module M00855, complete in this genome):
Step 1: Starch <=> D-Glucose 1-phosphate. Starch + Orthophosphate <=> Amylose + D-Glucose 1-phosphate (R02111, EC 2.4.1.1). Catalysed by glycogen phosphorylase: malP (ECMDS42_2863), glgP (ECMDS42_2873); 4-alpha-glucanotransferase: malQ (ECMDS42_2862); glycogen debranching enzyme: glgX (ECMDS42_2876).
Step 2: D-Glucose 1-phosphate <=> D-Glucose 6-phosphate (R08639, EC 5.4.2.2). Catalysed by phosphoglucomutase: pgm (ECMDS42_0544).

Proline degradation, proline => glutamate (module M00970, complete in this genome):
Step 1: L-Proline <=> (S)-1-Pyrroline-5-carboxylate. L-Proline + Quinone <=> (S)-1-Pyrroline-5-carboxylate + Hydroquinone (R01253, EC 1.5.5.2). Catalysed by RHH-type transcriptional regulator, proline utilization regulon repressor / proline dehydrogenase / delta 1-pyrroline-5-carboxylate dehydrogenase: putA (ECMDS42_0859).
Step 2: (S)-1-Pyrroline-5-carboxylate <=> L-Glutamate 5-semialdehyde. L-Glutamate 5-semialdehyde <=> (S)-1-Pyrroline-5-carboxylate + H2O (R03314). Non-enzymatic.
Step 3: L-Glutamate 5-semialdehyde <=> L-Glutamate. L-Glutamate 5-semialdehyde + NADP+ + H2O <=> L-Glutamate + NADPH + H+ (R13148, EC 1.2.1.88). Catalysed by RHH-type transcriptional regulator, proline utilization regulon repressor / proline dehydrogenase / delta 1-pyrroline-5-carboxylate dehydrogenase: putA.

UDP-ManNAcA biosynthesis, UDP-GlcNAc => UDP-ManNAcA (module M01014, complete in this genome):
Step 1: UDP-N-acetyl-alpha-D-glucosamine <=> UDP-N-acetyl-D-mannosamine (R00420, EC 5.1.3.14). Catalysed by UDP-N-acetylglucosamine 2-epimerase (non-hydrolysing): rffE (ECMDS42_3224).
Step 2: UDP-N-acetyl-D-mannosamine <=> UDP-N-acetyl-D-mannosaminouronate. UDP-N-acetyl-D-mannosamine + 2 NAD+ + H2O <=> UDP-N-acetyl-D-mannosaminouronate + 2 NADH + 2 H+ (R03317, EC 1.1.1.336). Catalysed by UDP-N-acetyl-D-mannosaminuronic acid dehydrogenase: rffD (ECMDS42_3225).

Reductive pentose phosphate cycle (Calvin cycle) (module M00165, partly present):
Step 1: CO2 + D-Ribulose 1,5-bisphosphate <=> 3-Phospho-D-glycerate. Reaction R00024. No gene is listed for this step.
Step 2: 3-Phospho-D-glycerate <=> 3-Phospho-D-glyceroyl phosphate. Reaction R01512 (pgk), as in step 7 of module M00001.
Step 3: 3-Phospho-D-glyceroyl phosphate <=> D-Glyceraldehyde 3-phosphate. Reaction R01061 (gapA), as in step 6 of module M00001.
Step 4: D-Glyceraldehyde 3-phosphate <=> Glycerone phosphate. Reaction R01015 (tpiA), as in step 5 of module M00001.
Step 5: D-Glyceraldehyde 3-phosphate + Glycerone phosphate <=> D-Fructose 1,6-bisphosphate. Reaction R01068 (fbaA, fbaB), as in step 4 of module M00001.
Step 6: D-Fructose 1,6-bisphosphate <=> D-Fructose 6-phosphate. Reaction R00762 (yggF, glpX, fbp), as in step 8 of module M00003.
Step 7: D-Fructose 6-phosphate + D-Glyceraldehyde 3-phosphate <=> D-Erythrose 4-phosphate + D-Xylulose 5-phosphate. Reaction R01067 (tktB, tktA), as in step 8 of module M00004.
Step 8: D-Erythrose 4-phosphate + Glycerone phosphate <=> Sedoheptulose 1,7-bisphosphate. Sedoheptulose 1,7-bisphosphate <=> Glycerone phosphate + D-Erythrose 4-phosphate (R01829, EC 4.1.2.13). Catalysed by fructose-bisphosphate aldolase, class II: fbaA; fructose-bisphosphate aldolase, class I: fbaB.
Step 9: From the product of step 7: D-Erythrose 4-phosphate + D-Fructose 6-phosphate <=> Sedoheptulose 7-phosphate + D-Glyceraldehyde 3-phosphate. Reaction R08575 (talB, talA), as in step 7 of module M00004.
Step 10: From the product of step 8: Sedoheptulose 1,7-bisphosphate <=> Sedoheptulose 7-phosphate. Reaction R01845. No gene is listed for this step.
Step 11: Sedoheptulose 7-phosphate + D-Glyceraldehyde 3-phosphate <=> D-Ribose 5-phosphate + D-Xylulose 5-phosphate. Reaction R01641 (tktB, tktA), as in step 6 of module M00004.
Step 12: D-Ribose 5-phosphate <=> D-Ribulose 5-phosphate. Reaction R01056 (rpiA, rpiB), as in step 5 of module M00004.
Step 13: From the product of step 11: D-Xylulose 5-phosphate <=> D-Ribulose 5-phosphate. Reaction R01529 (rpe), as in step 4 of module M00004.
Step 14: D-Ribulose 5-phosphate <=> D-Ribulose 1,5-bisphosphate. ATP + D-Ribulose 5-phosphate <=> ADP + D-Ribulose 1,5-bisphosphate (R01523, EC 2.7.1.19). Catalysed by phosphoribulokinase: prkB (ECMDS42_2802).

Reductive citrate cycle (Arnon-Buchanan cycle) (module M00173, partly present):
Step 1: Acetyl-CoA <=> Pyruvate. Reaction R01196 or R10866. No gene is listed for this step.
Step 2: Pyruvate <=> Phosphoenolpyruvate. ATP + Pyruvate + H2O <=> AMP + Phosphoenolpyruvate + Orthophosphate (R00199, EC 2.7.9.2). Catalysed by pyruvate, water dikinase: pps (ECMDS42_1375).
Step 3: Phosphoenolpyruvate <=> Oxaloacetate. Orthophosphate + Oxaloacetate <=> H2O + Phosphoenolpyruvate + CO2 (R00345, EC 4.1.1.31). Catalysed by phosphoenolpyruvate carboxylase: ppc (ECMDS42_3393).
Step 4: Oxaloacetate <=> (S)-Malate. Reaction R00342 (mdh), as in step 10 of module M00009.
Step 5: (S)-Malate <=> Fumarate. Reaction R01082 (ydhZ, fumA, fumB, fumC, yggD), as in step 9 of module M00009.
Step 6: Fumarate <=> Succinate. Reaction R02164 (sdhA, sdhB, sdhC, sdhD, frdA, frdB, frdC, frdD), as in step 8 of module M00009.
Step 7: Succinate <=> Succinyl-CoA. Reaction R00405 (sucD, sucC), as in step 7 of module M00009.
Step 8: Succinyl-CoA <=> 2-Oxoglutarate. Reaction R01197. No gene is listed for this step.
Step 9: 2-Oxoglutarate <=> Isocitrate. Reaction R00267 (icd), as in step 3 of module M00009.
Step 10: Isocitrate <=> cis-Aconitate. Reaction R01900 (acnB, acnA), as in step 2 of module M00009.
Step 11: cis-Aconitate <=> Citrate. Reaction R01325 (acnB, acnA), as in step 2 of module M00009.
Step 12: Citrate <=> (3S)-Citryl-CoA. Reaction R01322. No gene is listed for this step.
Step 13: (3S)-Citryl-CoA <=> Oxaloacetate + Acetyl-CoA. Reaction R00354. No gene is listed for this step.

Cobalamin biosynthesis, cobyrinate a,c-diamide => cobalamin (module M00122, partly present):
Step 1: Cob(II)yrinate a,c diamide <=> Adenosyl cobyrinate a,c diamide. 2 ATP + 2 Cob(II)yrinate a,c diamide + [Reduced NADPH---hemoprotein reductase] <=> 2 Triphosphate + 2 Adenosyl cobyrinate a,c diamide + [Oxidized NADPH---hemoprotein reductase] (R12184, EC 2.5.1.17). Catalysed by cob(I)alamin adenosyltransferase: btuR (ECMDS42_1065).
Step 2: Adenosyl cobyrinate a,c diamide <=> Adenosyl cobyrinate hexaamide. Reaction R05225. No gene is listed for this step.
Step 3: Adenosyl cobyrinate hexaamide <=> Adenosyl cobinamide. Reaction R07302. No gene is listed for this step.
Step 4: Adenosyl cobinamide <=> Adenosyl cobinamide phosphate. Adenosyl cobinamide + ATP <=> Adenosyl cobinamide phosphate + ADP (R05221, EC 2.7.1.156). Catalysed by adenosylcobinamide kinase / adenosylcobinamide-phosphate guanylyltransferase: cobU (ECMDS42_1621). Alternatively: Adenosyl cobinamide + GTP <=> Adenosyl cobinamide phosphate + GDP (R06558, EC 2.7.1.156). Catalysed by adenosylcobinamide kinase / adenosylcobinamide-phosphate guanylyltransferase: cobU.
Step 5: Adenosyl cobinamide phosphate <=> Adenosine-GDP-cobinamide. Adenosyl cobinamide phosphate + GTP <=> Adenosine-GDP-cobinamide + Diphosphate (R05222, EC 2.7.7.62). Catalysed by adenosylcobinamide kinase / adenosylcobinamide-phosphate guanylyltransferase: cobU.
Step 6: New starting compound: Dimethylbenzimidazole <=> N1-(5-Phospho-alpha-D-ribosyl)-5,6-dimethylbenzimidazole. Nicotinate D-ribonucleotide + Dimethylbenzimidazole <=> Nicotinate + N1-(5-Phospho-alpha-D-ribosyl)-5,6-dimethylbenzimidazole + H+ (R04148, EC 2.4.2.21). Catalysed by nicotinate-nucleotide--dimethylbenzimidazole phosphoribosyltransferase: cobT (ECMDS42_1619).
Step 7: N1-(5-Phospho-alpha-D-ribosyl)-5,6-dimethylbenzimidazole <=> alpha-Ribazole. N1-(5-Phospho-alpha-D-ribosyl)-5,6-dimethylbenzimidazole + H2O <=> alpha-Ribazole + Orthophosphate (R04594, EC 3.1.3.73). Catalysed by alpha-ribazole phosphatase: cobC (ECMDS42_0499).
Step 8: Adenosine-GDP-cobinamide + alpha-Ribazole <=> Cobamide coenzyme. Cobamide coenzyme + GMP <=> Adenosine-GDP-cobinamide + alpha-Ribazole (R05223, EC 2.7.8.26). Catalysed by adenosylcobinamide-GDP ribazoletransferase: cobS (ECMDS42_1620).

Lysine degradation, bacteria, L-lysine => succinate (module M00956, partly present):
Step 1: L-Lysine <=> Cadaverine. L-Lysine <=> Cadaverine + CO2 (R00462, EC 4.1.1.18). Catalysed by lysine decarboxylase: ldcC (ECMDS42_0173), cadA (ECMDS42_3571).
Step 2: Cadaverine <=> 5-Aminopentanal. Cadaverine + 2-Oxoglutarate <=> 5-Aminopentanal + L-Glutamate (R12214, EC 2.6.1.82). Catalysed by putrescine aminotransferase: ygjG (ECMDS42_2542).
Step 3: 5-Aminopentanal <=> 5-Aminopentanoate. 5-Aminopentanal + NAD+ + H2O <=> 5-Aminopentanoate + NADH + H+ (R12215, EC 1.2.1.19). Catalysed by aminobutyraldehyde dehydrogenase: ydcW (ECMDS42_1163).
Step 4: 5-Aminopentanoate <=> 5-Oxopentanoate. 5-Aminopentanoate + 2-Oxoglutarate <=> 5-Oxopentanoate + L-Glutamate (R02274, EC 2.6.1.48). Catalysed by 4-aminobutyrate aminotransferase / (S)-3-amino-2-methylpropionate transaminase / 5-aminovalerate transaminase: gabT.
Step 5: 5-Oxopentanoate <=> Glutarate. 5-Oxopentanoate + NAD+ + H2O <=> Glutarate + NADH + H+ (R02401, EC 1.2.1.20). Catalysed by succinate-semialdehyde dehydrogenase / glutarate-semialdehyde dehydrogenase: gabD.
Step 6: Glutarate + 2-Oxoglutarate <=> (S)-2-Hydroxyglutarate + Succinate. Reaction R12216. No gene is listed for this step.
Step 7: (S)-2-Hydroxyglutarate <=> 2-Oxoglutarate. Reaction R12217. No gene is listed for this step.

Pyrimidine degradation, uracil => beta-alanine, thymine => 3-aminoisobutanoate (module M00046, partly present):
Step 1: Uracil <=> 5,6-Dihydrouracil. 5,6-Dihydrouracil + NAD+ <=> Uracil + NADH + H+ (R00977, EC 1.3.1.1). Catalysed by dihydropyrimidine dehydrogenase (NAD+) subunit PreT: yeiT (ECMDS42_1715); dihydropyrimidine dehydrogenase (NAD+) subunit PreA: yeiA (ECMDS42_1716).
Step 2: 5,6-Dihydrouracil <=> 3-Ureidopropionate. 5,6-Dihydrouracil + H2O <=> 3-Ureidopropionate (R02269, EC 3.5.2.2). Catalysed by dihydropyrimidinase: hyuA (ECMDS42_2373).
Step 3: 3-Ureidopropionate <=> beta-Alanine. Reaction R00905. No gene is listed for this step.
Step 4: New starting compound: Thymine <=> (R)-5,6-Dihydrothymine. (R)-5,6-Dihydrothymine + NAD+ <=> Thymine + NADH + H+ (R11026, EC 1.3.1.1). Catalysed by dihydropyrimidine dehydrogenase (NAD+) subunit PreT: yeiT; dihydropyrimidine dehydrogenase (NAD+) subunit PreA: yeiA.
Step 5: (R)-5,6-Dihydrothymine <=> (R)-3-Ureidoisobutyrate. (R)-5,6-Dihydrothymine + H2O <=> (R)-3-Ureidoisobutyrate (R03055, EC 3.5.2.2). Catalysed by dihydropyrimidinase: hyuA.
Step 6: (R)-3-Ureidoisobutyrate <=> (R)-3-Amino-2-methylpropanoate. Reaction R04666. No gene is listed for this step.

C1-unit interconversion, prokaryotes (module M00140, partly present):
Step 1: Tetrahydrofolate <=> 5,10-Methylenetetrahydrofolate. 5,10-Methylenetetrahydrofolate + Glycine + H2O <=> Tetrahydrofolate + L-Serine (R00945, EC 2.1.2.1). Catalysed by glycine hydroxymethyltransferase: glyA (ECMDS42_2095).
Step 2: 5,10-Methylenetetrahydrofolate <=> 5,10-Methenyltetrahydrofolate. 5,10-Methylenetetrahydrofolate + NADP+ <=> 5,10-Methenyltetrahydrofolate + NADPH (R01220, EC 1.5.1.5). Catalysed by methylenetetrahydrofolate dehydrogenase (NADP+) / methenyltetrahydrofolate cyclohydrolase: folD (ECMDS42_0424).
Step 3: 5,10-Methenyltetrahydrofolate <=> 10-Formyltetrahydrofolate. 5,10-Methenyltetrahydrofolate + H2O <=> 10-Formyltetrahydrofolate + H+ (R01655, EC 3.5.4.9). Catalysed by methylenetetrahydrofolate dehydrogenase (NADP+) / methenyltetrahydrofolate cyclohydrolase: folD.
Step 4: 10-Formyltetrahydrofolate <=> Tetrahydrofolate. Reaction R00943. No gene is listed for this step.

Isoleucine biosynthesis, pyruvate => 2-oxobutanoate (module M00535, partly present):
Step 1: Pyruvate <=> (R)-2-Methylmalate. Reaction R07399. No gene is listed for this step.
Step 2: (R)-2-Methylmalate <=> 2-Methylmaleate. (R)-2-Methylmalate <=> 2-Methylmaleate + H2O (R03896, EC 4.2.1.35). Catalysed by 3-isopropylmalate/(R)-2-methylmalate dehydratase large subunit: leuC; 3-isopropylmalate/(R)-2-methylmalate dehydratase small subunit: leuD.
Step 3: 2-Methylmaleate <=> D-erythro-3-Methylmalate. 2-Methylmaleate + H2O <=> D-erythro-3-Methylmalate (R03898, EC 4.2.1.35). Catalysed by 3-isopropylmalate/(R)-2-methylmalate dehydratase large subunit: leuC; 3-isopropylmalate/(R)-2-methylmalate dehydratase small subunit: leuD.
Step 4: D-erythro-3-Methylmalate <=> 2-Oxobutanoate. 2-Oxobutanoate + CO2 + NADH + H+ <=> D-erythro-3-Methylmalate + NAD+ (R00994, EC 1.1.1.85). Catalysed by 3-isopropylmalate dehydrogenase: leuB.

Cysteine biosynthesis, methionine => cysteine (module M00609, partly present):
Step 1: L-Methionine <=> S-Adenosyl-L-methionine. Orthophosphate + Diphosphate + S-Adenosyl-L-methionine <=> ATP + L-Methionine + H2O (R00177, EC 2.5.1.6). Catalysed by S-adenosylmethionine synthetase: metK (ECMDS42_2441).
Step 2: S-Adenosyl-L-methionine <=> S-Adenosyl-L-homocysteine. Reaction R10404. No gene is listed for this step.
Step 3: S-Adenosyl-L-homocysteine <=> S-Ribosyl-L-homocysteine. S-Adenosyl-L-homocysteine + H2O <=> S-Ribosyl-L-homocysteine + Adenine (R00194, EC 3.2.2.9). Catalysed by adenosylhomocysteine nucleosidase: pfs (ECMDS42_0146).
Step 4: S-Ribosyl-L-homocysteine <=> L-Homocysteine. S-Ribosyl-L-homocysteine <=> (S)-4,5-Dihydroxypentane-2,3-dione + L-Homocysteine (R01291, EC 4.4.1.21). Catalysed by S-ribosylhomocysteine lyase: luxS (ECMDS42_2191).
Step 5: L-Homocysteine <=> L-Cystathionine. Reaction R10305. No gene is listed for this step.
Step 6: L-Cystathionine <=> L-Cysteine. Reaction R01001. No gene is listed for this step.

GDP-DDmanHep biosynthesis, sedoheptulose-7P => GDP-DDmanHep (module M01028, partly present):
Step 1: Sedoheptulose 7-phosphate <=> D-glycero-alpha-D-manno-Heptose 7-phosphate (R09769, EC 5.3.1.28). Catalysed by D-sedoheptulose 7-phosphate isomerase: lpcA.
Step 2: D-glycero-alpha-D-manno-Heptose 7-phosphate <=> D-glycero-alpha-D-manno-Heptose 1,7-bisphosphate. Reaction R09770. No gene is listed for this step.
Step 3: D-glycero-alpha-D-manno-Heptose 1,7-bisphosphate <=> D-glycero-alpha-D-manno-Heptose 1-phosphate. D-glycero-alpha-D-manno-Heptose 1,7-bisphosphate + H2O <=> D-glycero-alpha-D-manno-Heptose 1-phosphate + Orthophosphate (R09771, EC 3.1.3.83). Catalysed by D-glycero-D-manno-heptose 1,7-bisphosphate phosphatase: gmhB.
Step 4: D-glycero-alpha-D-manno-Heptose 1-phosphate <=> GDP-D-glycero-alpha-D-manno-heptose. Reaction R09772. No gene is listed for this step.

Further reactions:
* 3-Hydroxypropionyl-CoA <=> Propenoyl-CoA. 3-Hydroxypropionyl-CoA <=> Propenoyl-CoA + H2O (R03045, EC 4.2.1.17). Catalysed by 3-hydroxyacyl-CoA dehydrogenase / enoyl-CoA hydratase / 3-hydroxybutyryl-CoA epimerase: yfcX; 3-hydroxyacyl-CoA dehydrogenase / enoyl-CoA hydratase / 3-hydroxybutyryl-CoA epimerase / enoyl-CoA isomerase: fadB.
* Propenoyl-CoA <=> Propanoyl-CoA. Propanoyl-CoA + NADP+ <=> Propenoyl-CoA + NADPH + H+ (R00919, EC 1.3.1.-). Catalysed by acrylyl-CoA reductase (NADPH): yhdH (ECMDS42_2716).
* (R)-Methylmalonyl-CoA <=> Succinyl-CoA (R00833, EC 5.4.99.2). Catalysed by methylmalonyl-CoA mutase: yliK (ECMDS42_2417).
* 3-Oxo-OPC8-CoA <=> OPC6-CoA. OPC6-CoA + Acetyl-CoA <=> CoA + 3-Oxo-OPC8-CoA (R07891, EC 2.3.1.16). Catalysed by acetyl-CoA acyltransferase: yfcY, fadA.
* 3-Oxo-OPC6-CoA <=> OPC4-CoA. OPC4-CoA + Acetyl-CoA <=> CoA + 3-Oxo-OPC6-CoA (R07895, EC 2.3.1.16). Catalysed by acetyl-CoA acyltransferase: yfcY, fadA.
* 3-Oxo-OPC4-CoA <=> (+)-7-Isojasmonic acid CoA. (+)-7-Isojasmonic acid CoA + Acetyl-CoA <=> CoA + 3-Oxo-OPC4-CoA (R07899, EC 2.3.1.16). Catalysed by acetyl-CoA acyltransferase: yfcY, fadA.
* 2-Oxoglutarate <=> L-Glutamate. L-Glutamate + NADP+ + H2O <=> 2-Oxoglutarate + Ammonia + NADPH + H+ (R00248, EC 1.4.1.13, 1.4.1.4). Catalysed by glutamate dehydrogenase (NADP+): gdhA (ECMDS42_1436); glutamate synthase (NADPH) large chain: gltB (ECMDS42_2681); glutamate synthase (NADPH) small chain: gltD (ECMDS42_2682).
* 5'-Methylthioadenosine <=> 5-Methylthio-D-ribose. 5'-Methylthioadenosine + H2O <=> Adenine + 5-Methylthio-D-ribose (R01401, EC 3.2.2.9). Catalysed by adenosylhomocysteine nucleosidase: pfs.
* 5'-Methylthioadenosine <=> S-Methyl-5-thio-D-ribose 1-phosphate. 5'-Methylthioadenosine + Orthophosphate <=> Adenine + S-Methyl-5-thio-D-ribose 1-phosphate (R01402, EC 2.4.2.28). Catalysed by purine-nucleoside/S-methyl-5'-thioadenosine phosphorylase / adenosine deaminase: yfiH.
* 4-Methylthio-2-oxobutanoic acid <=> L-Methionine. 4-Methylthio-2-oxobutanoic acid + L-Glutamate <=> L-Methionine + 2-Oxoglutarate (R07396, EC 2.6.1.57). Catalysed by aromatic-amino-acid transaminase: tyrB.
* trans-Anhydromevalonate 5-phosphate <=> Isopentenyl phosphate. trans-Anhydromevalonate 5-phosphate <=> Isopentenyl phosphate + CO2 (R12895, EC 4.1.1.126). Catalysed by flavin prenyltransferase: ubiX.
* L-Lysine <=> D-Lysine (R00460, EC 5.1.1.10). Catalysed by amino-acid racemase: ygeA (ECMDS42_2348).
* 2-Oxoadipate <=> (R)-2-Hydroxyglutarate. 2-Oxoadipate + Oxygen <=> (R)-2-Hydroxyglutarate + CO2 (R13011, EC 1.13.11.93). Catalysed by 2-oxoadipate dioxygenase/decarboxylase: ydcJ (ECMDS42_1140).
* (R)-2-Hydroxyglutarate <=> 2-Oxoglutarate (R13036, EC 1.1.-.-). Catalysed by (R)-2-hydroxyglutarate dehydrogenase: ydiJ (ECMDS42_1359).
* Hydroxypyruvate <=> D-Glycerate. D-Glycerate + NAD+ <=> Hydroxypyruvate + NADH + H+ (R01388, EC 1.1.1.81). Catalysed by glyoxylate/hydroxypyruvate/2-ketogluconate reductase: tiaE (ECMDS42_2990); glyoxylate/hydroxypyruvate reductase: ycdW (ECMDS42_0868).
* D-Glycerate <=> 2-Phospho-D-glycerate. D-Glycerate + ATP <=> 2-Phospho-D-glycerate + ADP (R08572, EC 2.7.1.165). Catalysed by glycerate 2-kinase: glxK (ECMDS42_0407), garK (ECMDS42_2591).
* 2-Phosphoglycolate <=> Glycolate. 2-Phosphoglycolate + H2O <=> Glycolate + Orthophosphate (R01334, EC 3.1.3.18). Catalysed by phosphoglycolate phosphatase: gph (ECMDS42_2831).
* Hydroxypyruvate <=> D-Glycerate. D-Glycerate + NADP+ <=> Hydroxypyruvate + NADPH + H+ (R01392, EC 1.1.1.79, 1.1.1.81). Catalysed by glyoxylate/hydroxypyruvate/2-ketogluconate reductase: tiaE; glyoxylate/hydroxypyruvate reductase: ycdW.
* Uridine <=> alpha-D-Ribose 1-phosphate. Uridine + Orthophosphate <=> Uracil + alpha-D-Ribose 1-phosphate (R01876, EC 2.4.2.2, 2.4.2.3). Catalysed by uridine phosphorylase: udp (ECMDS42_3271); purine/pyrimidine-nucleoside phosphorylase: yaiE.
* D-Ribulose 1-phosphate <=> Glycerone phosphate. D-Ribulose 1-phosphate <=> Glycerone phosphate + Glycolaldehyde (R12696, EC 4.1.2.17). Catalysed by L-fuculose-phosphate aldolase: fucA (ECMDS42_2305).
* beta-D-Glucuronoside <=> D-Glucuronate. H2O + beta-D-Glucuronoside <=> D-Glucuronate + Alcohol (R01478, EC 3.2.1.31). Catalysed by beta-glucuronidase: uidA (ECMDS42_1287).
* Xylitol <=> D-Xylulose. Xylitol + NAD+ <=> D-Xylulose + NADH + H+ (R01896, EC 1.1.1.14). Catalysed by L-iditol 2-dehydrogenase: ydjJ (ECMDS42_1449).
* D-Xylulose <=> D-Xylulose 5-phosphate. ATP + D-Xylulose <=> ADP + D-Xylulose 5-phosphate (R01639, EC 2.7.1.17). Catalysed by xylulokinase: xylB (ECMDS42_3001).
* (GlcA)2 (GlcNAc)1 (S)1 <=> (GlcA)1 (GlcNAc)1 (S)1. G13040 + H2O <=> G09660 + D-Glucuronate (R07818, EC 3.2.1.31). Catalysed by beta-glucuronidase: uidA.
* 5-Carboxy-2-pentenoyl-CoA <=> (3S)-3-Hydroxyadipyl-CoA. 5-Carboxy-2-pentenoyl-CoA + H2O <=> (3S)-3-Hydroxyadipyl-CoA (R06942, EC 4.2.1.17). Catalysed by 3-hydroxyacyl-CoA dehydrogenase / enoyl-CoA hydratase / 3-hydroxybutyryl-CoA epimerase: yfcX; 3-hydroxyacyl-CoA dehydrogenase / enoyl-CoA hydratase / 3-hydroxybutyryl-CoA epimerase / enoyl-CoA isomerase: fadB.
* (3S)-3-Hydroxyadipyl-CoA <=> 3-Oxoadipyl-CoA. (3S)-3-Hydroxyadipyl-CoA + NAD+ <=> 3-Oxoadipyl-CoA + NADH + H+ (R06941, EC 1.1.1.35). Catalysed by 3-hydroxyacyl-CoA dehydrogenase / enoyl-CoA hydratase / 3-hydroxybutyryl-CoA epimerase: yfcX; 3-hydroxyacyl-CoA dehydrogenase / enoyl-CoA hydratase / 3-hydroxybutyryl-CoA epimerase / enoyl-CoA isomerase: fadB.
* 3-Oxoadipyl-CoA <=> Succinyl-CoA. Succinyl-CoA + Acetyl-CoA <=> CoA + 3-Oxoadipyl-CoA (R00829, EC 2.3.1.16). Catalysed by acetyl-CoA acyltransferase: yfcY, fadA.
* 3,4-Dihydroxy-L-phenylalanine <=> 4,5-seco-Dopa. 3,4-Dihydroxy-L-phenylalanine + Oxygen <=> 4,5-seco-Dopa (R08836, EC 1.13.11.-). Catalysed by 4,5-DOPA dioxygenase extradiol: zupT (ECMDS42_2514).
* Coproporphyrin III <=> Fe-coproporphyrin III. Fe-coproporphyrin III + 2 H+ <=> Coproporphyrin III + Fe2+ (R11329, EC 4.99.1.9). Catalysed by protoporphyrin/coproporphyrin ferrochelatase: hemH.
* L-Leucine <=> 4-Methyl-2-oxopentanoate. L-Leucine + 2-Oxoglutarate <=> 4-Methyl-2-oxopentanoate + L-Glutamate (R01090, EC 2.6.1.42). Catalysed by branched-chain amino acid aminotransferase: ilvE.
* D-Fructose 6-phosphate <=> D-Mannose 6-phosphate. D-Mannose 6-phosphate <=> D-Fructose 6-phosphate (R00772, EC 5.3.1.8). Catalysed by mannose-6-phosphate isomerase: manA (ECMDS42_1283).
